Pathway: Biosynthesis of nucleotide sugars - Halobacterium hubeiense
KEGG pathway hhb01250
Organism: Halobacterium hubeiense (Prokaryotes > Archaea > Methanobacteriota > Halobacterium)
Genes are placed on KEGG's reference pathway by orthology. The organism may not use every step.
Class: Pathway map

## UDP-Glc biosynthesis, Glc => UDP-Glc (module M00549, partly present)
1) alpha-D-Glucose => alpha-D-Glucose 6-phosphate. ATP + alpha-D-Glucose <=> ADP + alpha-D-Glucose 6-phosphate (R01786, EC 2.7.1.2). Catalysed by glucokinase: glcK (Hhub_1286).
2) alpha-D-Glucose 6-phosphate => D-Glucose 1-phosphate. D-Glucose 1-phosphate <=> alpha-D-Glucose 6-phosphate (R00959, EC 5.4.2.2). Catalysed by phosphomannomutase / phosphoglucomutase: pmm1 (Hhub_3489).
3) D-Glucose 1-phosphate => UDP-glucose. Reaction R00289. No gene is listed for this step.

## GDP-Man biosynthesis, Man => GDP-Man (module M01015, partly present)
1) D-Mannose => D-Mannose 6-phosphate. Reaction R01326. No gene is listed for this step.
2) D-Mannose 6-phosphate <=> D-Mannose 1-phosphate (R01818, EC 5.4.2.8). Catalysed by phosphomannomutase / phosphoglucomutase: pmm1.
3) D-Mannose 1-phosphate => GDP-mannose. GTP + D-Mannose 1-phosphate <=> Diphosphate + GDP-mannose (R00885, EC 2.7.7.13). Catalysed by mannose-1-phosphate guanylyltransferase: manC (Hhub_3447).

## Further reactions
* D-Glucose 1-phosphate => dTDP-glucose. dTTP + D-Glucose 1-phosphate <=> Diphosphate + dTDP-glucose (R02328, EC 2.7.7.24). Catalysed by glucose-1-phosphate thymidylyltransferase: graD1 (Hhub_1614).
* UDP-glucose => UDP-glucuronate. UDP-glucose + H2O + 2 NAD+ <=> UDP-glucuronate + 2 NADH + 2 H+ (R00286, EC 1.1.1.22). Catalysed by UDPglucose 6-dehydrogenase: aglM (Hhub_2252).
* UDP-glucose <=> UDP-alpha-D-galactose (R00291, EC 5.1.3.2). Catalysed by UDP-glucose 4-epimerase: Hhub_1877, Hhub_2018.
* alpha-D-Glucose 6-phosphate <=> D-Fructose 6-phosphate (R13199, EC 5.3.1.9). Catalysed by glucose-6-phosphate isomerase: pgi (Hhub_3297).
* D-Fructose => D-Fructose 6-phosphate. ATP + D-Fructose <=> ADP + D-Fructose 6-phosphate (R00760, EC 2.7.1.4). Catalysed by fructokinase: suk2 (Hhub_1354).
